filtered-Reactions.tbl (DriesClose/Validation-PaRMMoSaHN): cob(II)yrinate a,c-diamide biosynthesis II (late cobalt incorporation)
Organism: an organism or community that the file does not name
5 reactions and 2 genes.

reaction | equation | compartment | EC | gene rule | PMID
rxn02287_c0: S-Adenosyl-L-methionine:uroporphyrin-III C-methyltransferase | 2 S-Adenosyl-L-methionine + UroporphyrinogenIII <=> H+ + 2 S-Adenosyl-homocysteine + Precorrin 2 | cytosol | 2.1.1.107 | EGBHEG_20125 | -
rxn03514_c0: S-adenosyl-L-methionine:precorrin-4 C11 methyltransferase | S-Adenosyl-L-methionine + Precorrin 4 <=> H+ + S-Adenosyl-homocysteine + Precorrin 5 | cytosol | 2.1.1.133 | EGBHEG_02730 | -
rxn05005_c0: S-adenosyl-L-methionine:uroporphyrinogen-III C-methyltransferase | S-Adenosyl-L-methionine + UroporphyrinogenIII <=> H+ + S-Adenosyl-homocysteine + Precorrin 1 | cytosol | 2.1.1.107 | EGBHEG_20125 | -
rxn05006_c0: S-adenosyl-L-methionine:precorrin-1 C-methyltransferase | S-Adenosyl-L-methionine + Precorrin 1 <=> S-Adenosyl-homocysteine + Precorrin 2 | cytosol | 2.1.1.107 | EGBHEG_20125 | -
rxn04048_c0: cobalt-precorrin-4 methyltransferase | S-Adenosyl-L-methionine + Cobalt-precorrin 4 => H+ + S-Adenosyl-homocysteine + Cobalt-precorrin 5 | cytosol | 2.1.1.133 | EGBHEG_02730 | -

Genes: EGBHEG_20125, EGBHEG_02730